NAD Salvage (SMP0413443)

Organism: Escherichia coli 042
Category: Metabolite Pathway / Metabolic
Propagated by homology from SMP0000850

Description:
NAD molecules have a relatively short half-life. NAD can be degraded by enzymes, and the degraded NAD molecule can be recouped by NAD salvage cycles. NAD salvage cycles can be used for recycling degraded NAD products such as nicotinamide and nicotinamide D-ribonucleotide. NAD salvage cycles can also be used for absorption of exogenous NAD+. NAD reacts spontaneously with water resulting in the release of hydrogen ion, AMP and beta-nicotinamide D-ribonucleotide. This enzyme can either interact spontaneously with water resulting in the release of D-ribofuranose 5-phosphate, hydrogen ion and Nacinamide. On the other hand beta-nicotinamide D-ribonucleotide can also react with water through NMN amidohydrolase resulting in ammonium, and Nicotinate beta-D-ribonucleotide. Also it can interact with water spontaneously resulting in the release of phosphate resulting in a Nicotinamide riboside. Niacinamide interacts with water through a nicotinamidase resulting in a release of ammonium and nicotinic acid. Nicotinic acid interacts with water and phosphoribosyl pyrophosphate through an ATP driven nicotinate phosphoribosyltransferase resulting in the release of ADP, pyrophosphate and phosphate and nicotinate beta-D-ribonucleotide. Nicotinamide riboside interacts with an ATP driven NadR DNA-binding transcriptional repressor and NMN adenylyltransferase (Escherichia coli) resulting in a ADP, hydrogen ion and beta-nicotinamide D-ribonucleotide. The latter interacts with ATP and hydrogen ions through NadR DNA-binding transcriptional repressor and NMN adenylyltransferase resulting in pyrophosphate and NAD. Nicotinate beta-D-ribonucleotide is adenylated through the interaction with ATP and a hydrogen ion through a nicotinate-mononucleotide adenylyltransferase resulting in pyrophosphate and Nicotinic acid adenine dinucleotide. Nicotinic acid adenine dinucleotide interacts with L-glutamine and water through an ATP driven NAD synthease, NH3-dependent resulting in AMP, pyrophosphate, hydrogen ion, L-glutamic acid and NAD.

References:
PMID 2670682, PMID 8726014, PMID 9097039, PMID 7476170, PMID 9205837, PMID 9278503, PMID 8905232, PMID 16738553, PMID 7610040, PMID 2211655, PMID 3025172